Nucleotide sugar metabolism in Streptococcus agalactiae CCUG 37742
Subsystem of AGORA2 Streptococcus agalactiae CCUG 37742, a genome-scale metabolic model of Streptococcus agalactiae CCUG 37742, version 2.01. It holds 4 reactions and 9 genes.

1. CDP-3,6-dideoxy-D-glucose 2-epimerase (DDOGE)
   CDP-3,6-dideoxy-D-glucose <-> CDP-3,6-dideoxy-D-mannose  (cytosol)
   Genes: WP_000717640.1 or SAG0065_RS113215

2. Glucose-1-Phosphate Thymidylyltransferase (G1PTT), EC 2.7.7.24
   dTTP + D-Glucose 1-phosphate + proton -> dTDP-glucose(2-) + Diphosphate  (cytosol)
   Genes: WP_000676113.1 or SAG0065_RS0111390
   MetaNetX MNXR69063

3. DTDPglucose 4, 6-Dehydratase (TDPGDH), EC 4.2.1.46
   dTDP-glucose(2-) -> dTDP-4-dehydro-6-deoxy-alpha-D-glucose(2-) + Water  (cytosol)
   Genes: WP_000277598.1 or SAG0065_RS118110 or SAG0065_RS114510
   MetaNetX MNXR5009

4. ATP:D-ribose-5-phosphate 1-phosphotransferase (R5PPT)
   ATP + alpha-D-Ribose 5-phosphate <-> ADP + proton + D-Ribose 1,5-bisphosphate  (cytosol)
   Genes: QOR44_RS05390 [WP_000068109.1] or SAG0065_RS114250